One subsystem of AGORA2 Escherichia coli KTE1, a genome-scale metabolic model of Escherichia coli KTE1, version 2.01: 30 reactions and 42 genes.

- 5-Dehydro-D-gluconate + H+ + NADPH <-> D-gluconate + NADP+ in the cytosol. 5-dehydro-D-gluconate reductase (EC 1.1.1.69), encoded by WAS_RS08350 or WP_000998695.1.
- ATP + D-gluconate -> 6-Phospho-D-gluconate + ADP + H+ in the cytosol. gluconokinase (EC 2.7.1.12), encoded by (WP_000108330.1 or WAS_RS08340 or WAS_RS13525) or (WAS_RS13525 or WAS_RS08340 or WP_000108330.1).
- 6-Phospho-D-gluconate -> 2-Dehydro-3-deoxy-D-gluconate 6-phosphate + H2O in the cytosol. 6-phosphogluconate dehydratase (EC 4.2.1.12), encoded by 1169315.3.2833_2.peg.
- 2-Dehydro-3-deoxy-D-gluconate 6-phosphate -> Glyceraldehyde 3-phosphate + Pyruvate in the cytosol. 2-dehydro-3-deoxy-phosphogluconate aldolase (EC 4.1.2.14), no gene assigned.
- 2-deoxy-D-ribose 5-phosphate(2-) <-> Acetaldehyde + Glyceraldehyde 3-phosphate in the cytosol. 2-Deoxy-D-ribose-5-phosphate acetaldehyde-lyase (EC 4.1.2.4), encoded by WAS_RS07600 or WP_000776031.1.
- Glyceraldehyde 3-phosphate + Sedoheptulose 7-phosphate <-> D-Erythrose 4-phosphate + D-Fructose 6-phosphate in the cytosol. Transaldolase (EC 2.2.1.2), encoded by 1169315.3.3466_41.peg or 1169315.3.667_41.peg.
- Sedoheptulose 1,7-bisphosphate <-> Dihydroxyacetone phosphate + D-Erythrose 4-phosphate in the cytosol. Sedoheptulose 1,7-bisphosphate D-glyceraldehyde-3-phosphate-lyase (EC 4.1.2.13), encoded by WAS_RS16265 or WAS_RS20295 or WP_001513382.1.
- D-Erythrose 4-phosphate + D-xylulose 5-phosphate(2-) <-> D-Fructose 6-phosphate + Glyceraldehyde 3-phosphate in the cytosol. Transketolase (EC 2.2.1.1), encoded by 1169315.3.3467_42.peg or 1169315.3.3985_42.peg.
- H+ + Thiamine diphosphate + D-xylulose 5-phosphate(2-) <-> alpha,beta-Dihydroxyethyl-ThDP + Glyceraldehyde 3-phosphate in the cytosol. D-xylulose-5-phosphate:thiamin diphosphate glycolaldehydetransferase, encoded by WP_000006832.1.
- alpha-D-Ribose 5-phosphate + D-xylulose 5-phosphate(2-) <-> Glyceraldehyde 3-phosphate + Sedoheptulose 7-phosphate in the cytosol. Transketolase (EC 2.2.1.1), encoded by 1169315.3.3467_42.peg or 1169315.3.3985_42.peg.
- ATP + Sedoheptulose 7-phosphate -> ADP + H+ + Sedoheptulose 1,7-bisphosphate in the cytosol. ATPSedoheptulose 7-phosphate 1-phosphotransferase (EC 2.7.1.11), encoded by WAS_RS10905.
- 6-Phospho-D-gluconate + NADP+ -> CO2 + NADPH + D-ribulose 5-phosphate(2-) in the cytosol. Phosphogluconate Dehydrogenase (EC 1.1.1.351, 1.1.1.44), encoded by 1169315.3.3054_18.peg.
- D-ribulose 5-phosphate(2-) <-> D-xylulose 5-phosphate(2-) in the cytosol. Ribulose 5-Phosphate 3-Epimerase (EC 5.1.3.1), encoded by WAS_RS13800 or WP_000816280.1.
- alpha-D-Ribose 5-phosphate <-> D-ribulose 5-phosphate(2-) in the cytosol. Ribose-5-Phosphate Isomerase (EC 5.3.1.6), encoded by 1169315.3.281_40.peg.
- ATP + 2-deoxy-D-ribose -> 2-deoxy-D-ribose 5-phosphate(2-) + ADP + H+ in the cytosol. Deoxyribokinase (EC 2.7.1.15), encoded by WP_000621642.1 or WAS_RS11675 or WP_001309865.1.
- 2-Deoxy-D-ribose 1-phosphate <-> 2-deoxy-D-ribose 5-phosphate(2-) in the cytosol. 2-Deoxy-D-Ribose 1-Phosphate 1, 5-Phosphomutase Ec:5.4.2.7, encoded by (WAS_RS07590 or WP_000816471.1 or WP_000090575.1) or WAS_RS08925.
- D-Glucose 6-phosphate + NADP+ -> 6-phospho-D-glucono-1,5-lactone + H+ + NADPH in the cytosol. glucose 6-phosphate dehydrogenase, encoded by WP_000301727.1 or WAS_RS21665.
- 6-phospho-D-glucono-1,5-lactone + H2O -> 6-Phospho-D-gluconate + H+ in the cytosol. 6-Phosphogluconolactonase (EC 3.1.1.31), encoded by 1169315.3.1530_32.peg.
- D-glucose [periplasm] + H2O [periplasm] + Ubiquinone-8 [cytosol] -> D-gluconate [periplasm] + H+ [periplasm] + Ubiquinol-8 [cytosol]. Glucose dehydrogenase (ubiquinone-8 as acceptor), periplasmatic, no gene assigned.
- beta D-glucose + Menaquinone 8 <-> Gluconolactone + Menaquinol 8 in the cytosol. beta-D-Glucose:quinone 1-oxoreductase (menaquinone), encoded by 1169315.3.788_17.peg.
- beta D-glucose + Ubiquinone-8 -> Gluconolactone + Ubiquinol-8 in the cytosol. beta-D-Glucose:quinone 1-oxoreductase (ubiquinone), irreversible, encoded by 1169315.3.788_17.peg.
- Sedoheptulose + ATP <-> Sedoheptulose 1-phosphate + ADP + H+ in the cytosol. ATP:Sedoheptulose 1-Phosphotransferase (EC 2.7.1.3), encoded by WAS_RS10610.
- 5-Dehydro-D-gluconate + H+ + NADH <-> L-Idonate + NAD+ in the cytosol. L-idonate 5-dehydrogenase (EC 1.1.1.264), encoded by (WAS_RS08345 or WP_001197411.1) or (WP_001197411.1 or WAS_RS08345).
- 5-Dehydro-D-gluconate + H+ + NADPH -> L-Idonate + NADP+ in the cytosol. L-indonate 5-dehydrogenase (NADP) (EC 1.1.1.264), encoded by (WAS_RS08345 or WP_001197411.1) or (WP_001197411.1 or WAS_RS08345).
- alpha-D-Ribose 1-phosphate <-> alpha-D-Ribose 5-phosphate in the cytosol. Phosphopentomutase (EC 5.4.2.-, 5.4.2.2, 5.4.2.7), encoded by (WP_000090575.1 or WAS_RS07590 or WP_000816471.1) or WAS_RS08925.
- ATP + alpha-D-Ribose 5-phosphate <-> AMP + H+ + 5-Phospho-alpha-D-ribose 1-diphosphate in the cytosol. Phosphoribosylpyrophosphate Synthetase (EC 2.7.6.1), encoded by WAS_RS00460 or WP_001298109.1.
- ATP + D-ribose -> ADP + H+ + alpha-D-Ribose 5-phosphate in the cytosol. Ribokinase (EC 2.7.1.15), encoded by WP_001309865.1 or WP_000621642.1 or WAS_RS11675.
- ATP + D-ribulose -> ADP + H+ + D-ribulose 5-phosphate(2-) in the cytosol. D-Ribulokinase (EC 2.7.1.47), encoded by (WAS_RS07175 or WP_000951845.1) or (WP_001195596.1 or WAS_RS20260).
- ATP + L-Ribulose -> ADP + H+ + L-Ribulose 5-phosphate in the cytosol. L-ribulokinase (L-ribulose) (EC 2.7.1.16), encoded by WP_000951845.1 or WAS_RS07175.
- ATP + D-xylulose -> ADP + H+ + D-xylulose 5-phosphate(2-) in the cytosol. Xylulokinase (EC 2.7.1.17), encoded by WAS_RS12690.

Subsystem: Pentose phosphate pathway